One subsystem of Veillonella_7 (cgj-tang/MAMBO_MCMC_run), a genome-scale metabolic model of an organism or community that the file does not name: 7 reactions and 4 genes.
The model file names no subsystems; reactions are grouped by the subsystem or pathway that their identifiers have in BiGG, VMH, KEGG or MetaCyc, so a group may be only a fragment of its pathway.

reaction | equation | compartment | EC | gene rule | PMID
ATP:4-amino-5-hydroxymethyl-2-methylpyrimidine 5-phosphotransferase | ATP + Toxopyrimidine <-> ADP + 4-Amino-5-phosphomethyl-2-methylpyrimidine | cytosol_0 | 2.7.1.49 | kb|g.2971.peg.1031 | -
ATP:4-amino-2-methyl-5-phosphomethylpyrimidine phosphotransferase | ATP + 4-Amino-5-phosphomethyl-2-methylpyrimidine <-> ADP + 4-Amino-2-methyl-5-diphosphomethylpyrimidine | cytosol_0 | 2.7.4.7 | kb|g.2971.peg.1031 | -
2-Methyl-4-amino-5-hydroxymethylpyrimidine-diphosphate:4-methyl-5- | H+ + 4-Methyl-5--2-phosphoethyl-thiazole + 4-Amino-2-methyl-5-diphosphomethylpyrimidine <-> PPi + Thiamine phosphate | cytosol_0 | 2.5.1.3 | kb|g.2971.peg.73 | -
ATP:thiamin-phosphate phosphotransferase | ATP + Thiamine phosphate <-> ADP + TPP | cytosol_0 | 2.7.4.16 | kb|g.2971.peg.245 | -
ATP:4-methyl-5-(2-hydroxyethyl)-thiazole 2-phosphotransferase | ATP + 4-Methyl-5--2-hydroxyethyl-thiazole <-> ADP + 4-Methyl-5--2-phosphoethyl-thiazole | cytosol_0 | 2.7.1.50 | kb|g.2971.peg.1168 | -
ATP:thiamine phosphotransferase | ATP + Thiamin -> ADP + Thiamine phosphate | cytosol_0 | 2.7.1.89 | unknown gene | -
1-Deoxy-D-xylulose-5-phosphate pyruvate-lyase (carboxylating) | Pyruvate + H+ + Glyceraldehyde3-phosphate -> CO2 + 1-deoxy-D-xylulose5-phosphate | cytosol_0 | 2.2.1.7 | unknown gene | -

Genes: kb|g.2971.peg.1031, kb|g.2971.peg.73, kb|g.2971.peg.245, kb|g.2971.peg.1168

Subsystem: Thiamine metabolism